One subsystem of BL7 (wtscott31/megasphaera-mjr8396c-gem), a genome-scale metabolic model of an organism or community that the file does not name: 13 reactions and 3 genes.

1. Adenosine aminohydrolase, EC 3.5.4.4
   H2O + H+ + Adenosine -> NH3 + Inosine  (cytosol)

2. inosine:phosphate alpha-D-ribosyltransferase, EC 2.4.2.1
   Phosphate + Inosine <-> Ribose 1-phosphate + HYXN  (cytosol)
   Genes: APHX01000023_1_32 or APHX01000023_1_70

3. Deoxyinosine:orthophosphate ribosyltransferase, EC 2.4.2.2, 2.4.2.4
   Phosphate + Deoxyinosine <-> deoxyribose-1-phosphate + HYXN  (cytosol)
   Genes: APHX01000023_1_32 or APHX01000023_1_70 or APHX01000074_1_10

4. Deoxyguanosine:orthophosphate ribosyltransferase, EC 2.4.2.2, 2.4.2.4
   Phosphate + Deoxyguanosine <-> deoxyribose-1-phosphate + Guanine  (cytosol)
   Genes: APHX01000023_1_32 or APHX01000023_1_70 or APHX01000074_1_10

5. guanosine:phosphate alpha-D-ribosyltransferase, EC 2.4.2.1
   Phosphate + Guanosine <-> Ribose 1-phosphate + Guanine  (cytosol)
   Genes: APHX01000023_1_32 or APHX01000023_1_70

6. Adenosine:phosphate alpha-D-ribosyltransferase, EC 2.4.2.1
   Phosphate + Adenosine <-> Ribose 1-phosphate + Adenine  (cytosol)
   Genes: APHX01000023_1_32 or APHX01000023_1_70

7. Deoxyadenosine:orthophosphate ribosyltransferase, EC 2.4.2.1
   Phosphate + Deoxyadenosine <-> Adenine + deoxyribose-1-phosphate  (cytosol)
   Genes: APHX01000023_1_32 or APHX01000023_1_70

8. deoxyuridine:orthophosphate 2-deoxy-D-ribosyltransferase, EC 2.4.2.2, 2.4.2.4
   Phosphate + Deoxyuridine <-> Uracil + deoxyribose-1-phosphate  (cytosol)
   Genes: APHX01000023_1_32 or APHX01000023_1_70 or APHX01000074_1_10

9. purine-nucleoside:phosphate ribosyltransferase, EC 2.4.2.1
   Phosphate + Nebularine <-> Ribose 1-phosphate + Purine  (cytosol)
   Genes: APHX01000023_1_32 or APHX01000023_1_70

10. N-Ribosylnicotinamide:orthophosphate ribosyltransferase, EC 2.4.2.1
   Phosphate + N-Ribosylnicotinamide -> H+ + Ribose 1-phosphate + Nicotinamide  (cytosol)
   Genes: APHX01000023_1_32 or APHX01000023_1_70

11. Nicotinate D-ribonucleoside:orthophosphate ribosyltransferase, EC 2.4.2.1
   Phosphate + Nicotinate D-ribonucleoside -> H+ + Ribose 1-phosphate + Niacin  (cytosol)
   Genes: APHX01000023_1_32 or APHX01000023_1_70

12. Xanthosine:orthophosphate ribosyltransferase, EC 2.4.2.1
   Phosphate + Xanthosine -> Ribose 1-phosphate + XAN  (cytosol)
   Genes: APHX01000023_1_32 or APHX01000023_1_70

13. Deoxyadenosine aminohydrolase, EC 3.5.4.4
   H2O + H+ + Deoxyadenosine -> NH3 + Deoxyinosine  (cytosol)

Genes: APHX01000023_1_32, APHX01000023_1_70, APHX01000074_1_10

Subsystem: adenine and adenosine salvage V